One subsystem of SRR9220802.asm1 (Gibbons-Lab/2021_microbiome_course_data), a genome-scale metabolic model of an organism or community that the file does not name: 12 reactions and 9 genes.
The model file names no subsystems; reactions are grouped by the subsystem or pathway that their identifiers have in BiGG, VMH, KEGG or MetaCyc, so a group may be only a fragment of its pathway.

- DGDP + H+ + Phosphoenolpyruvate → DGTP + Pyruvate in the cytosol. DGTP:pyruvate 2-O-phosphotransferase, cytosol (EC 2.7.1.40), encoded by k141_16_307.
- ATP + Reduced FMN → DATP + FMN C17H19N4O9P + H2O in the cytosol. ANTDR, encoded by k141_21_206.
- ADP + ATP + 4 H+ → P1,P3-Bis(5-adenosyl) triphosphate + Diphosphate in the cytosol. AP3S, encoded by k141_10_99.
- H2O + P1,P3-Bis(5-adenosyl) triphosphate → ADP + AMP + 5 H+ in the cytosol. TPHAP, no gene assigned.
- Allantoate + H2O ⇌ (-)-Ureidoglycolate + Urea in the cytosol. ATAH_1, no gene assigned.
- ATP + Deoxyguanosine → ADP + DGMP + H+ in the cytosol. Deoxyguanosine kinase (EC 2.7.1.113, 2.7.1.145, 2.7.1.74), encoded by k141_16_464.
- ATP + GTP + 6 H+ → AMP + PppGpp in the cytosol. GDPDPKE, encoded by k141_21_16 or k141_23_18.
- H2O + PppGpp → 8 H+ + Phosphate + Guanosine 3',5'-bis(diphosphate) in the cytosol. GDTPR, encoded by k141_16_338 or k141_21_16.
- H2O + PppGpp → GTP + 7 H+ + Diphosphate in the cytosol. PPGPPDPE, encoded by k141_23_18.
- Guanosine + H2O → Guanine + D-Ribose in the cytosol. Ribosylpyrimidine nucleosidase (EC 3.2.2.1, 3.2.2.8), encoded by k141_16_486 or k141_8_1.
- Reduced FMN + GTP → DGTP + FMN C17H19N4O9P + H2O in the cytosol. RNTR2_2, encoded by k141_21_206.
- DADP + H+ + Phosphoenolpyruvate → DATP + Pyruvate in the cytosol. DATP:pyruvate O2-phosphotransferase Purine metabolism EC:2.7.1.40, encoded by k141_16_307.

Genes: k141_16_307, k141_21_206, k141_10_99, k141_16_464, k141_21_16, k141_23_18, k141_16_338, k141_16_486, k141_8_1

Subsystem: Purine metabolism